One subsystem of AGORA2 Streptococcus agalactiae CCUG 44110, a genome-scale metabolic model of Streptococcus agalactiae CCUG 44110, version 2.01: 3 reactions and 6 genes.

- Glycodeoxycholic Acid + H2O → deoxycholic acid + Glycine + H+ in the extracellular space. Glycodeoxycholate hydrolysis by bile salt hydrolase (EC 3.5.1.24), encoded by QOR44_RS09060 or WP_001001742.1 or WP_001866146.1 or QOR44_RS00735 or WP_001254339.1.
- 3alpha,7alpha,12alpha,24-Tetrahydroxy-5beta-cholestanoyl-CoA + NAD+ ⇌ 3alpha,7alpha,12alpha-trihydroxy-24-oxo-5beta-cholestan-26-oyl-CoA(4-) + H+ + NADH in the cytosol. rxn03289, encoded by SAG0072_RS114730.
- H2O + Taurodeoxycholic acid → deoxycholic acid + Taurine in the extracellular space. Taurodeoxycholate hydrolysis by bile salt hydrolase (EC 3.5.1.24), encoded by QOR44_RS09060 or WP_001001742.1 or WP_001866146.1 or QOR44_RS00735 or WP_001254339.1.

Subsystem: Bile acid metabolism